29394.120 (emmamglass/ProbioticsAndWomensHealth): Tryptophan metabolism
Organism: Dolosigranulum pigrum
9 reactions and 9 genes.
The model file names no subsystems; reactions are grouped by the subsystem or pathway that their identifiers have in BiGG, VMH, KEGG or MetaCyc, so a group may be only a fragment of its pathway.
The model names genes by KEGG entries, such as spi:MGAS10750_Spy1788. These are probably homologs, not this organism's own genes.

reaction | equation | compartment | EC | gene rule | PMID
Indole Acetamide Hydrolase | Indole-3-acetamide + H2O → Indoleacetate + NH3 | cytosol | 3.5.1.4 | spi:MGAS10750_Spy1788 or dpm:FNV33_01390 or vei:Veis_0353 or lagg:B0E33_10030 or dpm:FNV33_01315 | -
Indole-3-acetaldehyde:NAD+ oxidoreductase | Indoleacetaldehyde + H2O + NAD ⇌ NADH + 2 H+ + Indoleacetate | cytosol | 1.2.1.3 | dpm:FNV33_04430 | -
5-Hydroxyindoleacetaldehyde:NAD+ oxidoreductase | 5-Hydroxyindoleacetaldehyde + H2O + NAD ⇌ 5-Hydroxyindoleacetate + NADH + 2 H+ | cytosol | 1.2.1.3 | dpm:FNV33_04430 | -
2-Aminomuconate Aminohydrolase | o-Aminomuconate + H2O → 4-Oxalocrotonate + NH3 | cytosol | 3.5.99.5 | pmex:H4W19_03330 | -
Hydorogen-peroxide:hydrogen-peroxide oxidoreductase | 2 3-Hydroxyanthranilate + 4 O2 → 2 O2- + Cinnavalininate + 2 H2O2 + 2 H+ | cytosol | 1.11.1.21, 1.11.1.6 | rsa:RSal33209_0845 | -
Arylformamidase | N-Formylkynurenine + H2O ⇌ L-Kynurenine + Formate + H+ | cytosol | 3.5.1.9 | smu:SMU_1172c | -
Aryl-formylamine amidohydrolase | 5-Hydroxy-N-formylkynurenine + H2O ⇌ 5-Hydroxykynurenine + Formate + H+ | cytosol | 3.5.1.9 | smu:SMU_1172c | -
N-Formylanthranilate amidohydrolase | Formylanthranilate + H2O ⇌ Formate + H+ + Anthranilate | cytosol | 3.5.1.9 | smu:SMU_1172c | -
2-Oxoadipate Dehydrogenase Complex | NAD + CoA + 2-Oxoadipate ⇌ Glutaryl-CoA + NADH + CO2 | cytosol | 1.2.4.2, 1.8.1.4, 2.3.1.61 | - | -

Genes: spi:MGAS10750_Spy1788, dpm:FNV33_01390, vei:Veis_0353, lagg:B0E33_10030, dpm:FNV33_01315, dpm:FNV33_04430, pmex:H4W19_03330, rsa:RSal33209_0845, smu:SMU_1172c